Cardiolipin Biosynthesis CL(i-12:0/a-21:0/i-15:0/i-21:0) (SMP0050590, PW051498)

Organism: Homo sapiens
Category: Disease

Reactions:
1. NADH + Dihydroxyacetone phosphate + Hydrogen Ion => NAD + Glycerol 3-phosphate; catalysed by Glycerol-3-phosphate dehydrogenase [NAD(+)], cytoplasmic (GPD1)
2. Isododecanoyl-CoA + Glycerol 3-phosphate => Coenzyme A + LPA(i-12:0/0:0); catalysed by Glycerol-3-phosphate acyltransferase 1, mitochondrial (GPAM)
3. LPA(i-12:0/0:0) + Anteisoheneicosanoyl-CoA => Coenzyme A + PA(i-12:0/a-21:0); catalysed by 1-acyl-sn-glycerol-3-phosphate acyltransferase epsilon (AGPAT5)
4. Cytidine triphosphate + PA(i-12:0/a-21:0) => CDP-DG(i-12:0/a-21:0) + Pyrophosphate; catalysed by Phosphatidate cytidylyltransferase 2 (CDS2); EC 2.7.7.41
5. CDP-DG(i-12:0/a-21:0) + Glycerol 3-phosphate => Cytidine monophosphate + PGP(i-12:0/a-21:0); catalysed by CDP-diacylglycerol--glycerol-3-phosphate 3-phosphatidyltransferase, mitochondrial (PGS1); EC 2.7.8.5
6. Water + PGP(i-12:0/a-21:0) => Phosphate + PG(i-12:0/a-21:0); catalysed by Phosphatidylglycerophosphatase and protein-tyrosine phosphatase 1 (PTPMT1)
7. CDP-DG(i-15:0/i-21:0) + PG(i-12:0/a-21:0) => Cytidine monophosphate + CL(i-12:0/a-21:0/i-15:0/i-21:0); catalysed by Cardiolipin synthase (CRLS1)

Linked pathways:
Glycolysis via Dihydroxyacetone phosphate

Proteins:
Phosphatidate cytidylyltransferase 2 (CDS2, O95674); Cardiolipin synthase (CRLS1, Q9UJA2); CDP-diacylglycerol--glycerol-3-phosphate 3-phosphatidyltransferase, mitochondrial (PGS1, Q32NB8); Glycerol-3-phosphate acyltransferase 1, mitochondrial (GPAM, Q9HCL2); Glycerol-3-phosphate dehydrogenase [NAD(+)], cytoplasmic (GPD1, P21695); Phosphatidylglycerophosphatase and protein-tyrosine phosphatase 1 (PTPMT1, Q8WUK0); 1-acyl-sn-glycerol-3-phosphate acyltransferase epsilon (AGPAT5, Q9NUQ2)

Metabolites:
Anteisoheneicosanoyl-CoA; CDP-DG(i-12:0/a-21:0); CDP-DG(i-15:0/i-21:0); CL(i-12:0/a-21:0/i-15:0/i-21:0); Coenzyme A; Cytidine monophosphate; Cytidine triphosphate; Dihydroxyacetone phosphate; Glycerol 3-phosphate; Hydrogen Ion; Isododecanoyl-CoA; LPA(i-12:0/0:0); NAD; NADH; PA(i-12:0/a-21:0); PG(i-12:0/a-21:0); PGP(i-12:0/a-21:0); Phosphate; Pyrophosphate; Water

Description:
Cardiolipin (CL) is an important component of the inner mitochondrial membrane where it constitutes about 20% of the total lipid composition. It is essential for the optimal function of numerous enzymes that are involved in mitochondrial energy metabolism. (Wikipedia) Cardiolipin biosynthesis occurs mainly in the mitochondria, but there also exists an alternative synthesis route for CDP-diacylglycerol that takes place in the endoplasmic reticulum. This second route may supplement this pathway. All membrane-localized enzymes are coloured dark green in the image. First, dihydroxyacetone phosphate (or glycerone phosphate) from glycolysis is used by the cytosolic enzyme glycerol-3-phosphate dehydrogenase [NAD(+)] to synthesize sn-glycerol 3-phosphate. Second, the mitochondrial outer membrane enzyme glycerol-3-phosphate acyltransferase esterifies an acyl-group to the sn-1 position of sn-glycerol 3-phosphate to form 1-acyl-sn-glycerol 3-phosphate (lysophosphatidic acid or LPA). Third, the enzyme 1-acyl-sn-glycerol-3-phosphate acyltransferase converts LPA into phosphatidic acid (PA or 1,2-diacyl-sn-glycerol 3-phosphate) by esterifying an acyl-group to the sn-2 position of the glycerol backbone. PA is then transferred to the inner mitochondrial membrane to continue cardiolipin synthesis. Fourth, magnesium-dependent phosphatidate cytidylyltransferase catalyzes the conversion of PA into CDP-diacylglycerol. Fifth, CDP-diacylglycerol--glycerol-3-phosphate 3-phosphatidyltransferase synthesizes phosphatidylglycerophosphate (PGP). Sixth, phosphatidylglycerophosphatase and protein-tyrosine phosphatase dephosphorylates PGP to form phosphatidylglycerol (PG). Last, cardiolipin synthase catalyzes the synthesis of cardiolipin by transferring a phosphatidyl group from a second CDP-diacylglycerol to PG. It requires a divalent metal cation cofactor. Newly synthesized cardiolipins undergo remodeling, a process carried out by the enzyme tafazzin. A mutated tafazzin gene disrupts this post-synthetic remodeling and causes Barth syndrome (BTHS), an X-linked human disease (PMID: 16973164). BTHS patients seem to lack acyl specificity and consequently, many potential cardiolipin species can exist (PMID: 16226238).

References:
PMID 16678169, PMID 21173190, PMID 22409430, PMID 18238778, PMID 16460752, PMID 24549054, PMID 7772607, PMID 14702039, PMID 17974005